# Biosynthesis of amino acids - Methanobrevibacter arboriphilus
KEGG pathway maro01230
Organism: Methanobrevibacter arboriphilus (Prokaryotes > Archaea > Methanobacteriota > Methanobrevibacter)
Genes are placed on KEGG's reference pathway by orthology. The organism may not use every step.
Only part of this genome's gene assignments is listed here.
Class: Pathway map

[Valine/isoleucine biosynthesis, pyruvate => valine / 2-oxobutanoate => isoleucine (module M00019, complete in this genome)]
(1) Pyruvate => (S)-2-Acetolactate. (S)-2-Acetolactate + CO2 <=> 2 Pyruvate (R00226, EC 2.2.1.6). Catalysed by acetolactate synthase I/II/III large subunit: MarbSA_09380, MarbSA_09830, MarbSA_11780; acetolactate synthase I/III small subunit: MarbSA_11770.
(2) (S)-2-Acetolactate <=> 3-Hydroxy-3-methyl-2-oxobutanoic acid (R05071, EC 1.1.1.86). Catalysed by ketol-acid reductoisomerase: MarbSA_11730.
(3) 3-Hydroxy-3-methyl-2-oxobutanoic acid => (R)-2,3-Dihydroxy-3-methylbutanoate. (R)-2,3-Dihydroxy-3-methylbutanoate + NADP+ <=> 3-Hydroxy-3-methyl-2-oxobutanoic acid + NADPH + H+ (R04440, EC 1.1.1.86). Catalysed by ketol-acid reductoisomerase: MarbSA_11730.
* Alternative to steps 2-3: (S)-2-Acetolactate => (R)-2,3-Dihydroxy-3-methylbutanoate. (R)-2,3-Dihydroxy-3-methylbutanoate + NADP+ <=> (S)-2-Acetolactate + NADPH + H+ (R04439, EC 1.1.1.86). Catalysed by ketol-acid reductoisomerase: MarbSA_11730.
(4) (R)-2,3-Dihydroxy-3-methylbutanoate => 3-Methyl-2-oxobutanoic acid. (R)-2,3-Dihydroxy-3-methylbutanoate <=> 3-Methyl-2-oxobutanoic acid + H2O (R04441, EC 4.2.1.9). Catalysed by dihydroxy-acid dehydratase: MarbSA_11830.
(5) 3-Methyl-2-oxobutanoic acid <=> L-Valine. L-Valine + 2-Oxoglutarate <=> 3-Methyl-2-oxobutanoic acid + L-Glutamate (R01214, EC 2.6.1.42). Catalysed by branched-chain amino acid aminotransferase: MarbSA_11660.
(6) New starting compound: 2-Oxobutanoate => (S)-2-Aceto-2-hydroxybutanoate. Pyruvate + 2-Oxobutanoate <=> (S)-2-Aceto-2-hydroxybutanoate + CO2 (R08648, EC 2.2.1.6). Catalysed by acetolactate synthase I/II/III large subunit: MarbSA_09380, MarbSA_09830, MarbSA_11780; acetolactate synthase I/III small subunit: MarbSA_11770.
(7) (S)-2-Aceto-2-hydroxybutanoate <=> (R)-3-Hydroxy-3-methyl-2-oxopentanoate (R05069, EC 1.1.1.86). Catalysed by ketol-acid reductoisomerase: MarbSA_11730.
(8) (R)-3-Hydroxy-3-methyl-2-oxopentanoate => (R)-2,3-Dihydroxy-3-methylpentanoate. (R)-2,3-Dihydroxy-3-methylpentanoate + NADP+ <=> (R)-3-Hydroxy-3-methyl-2-oxopentanoate + NADPH + H+ (R05068, EC 1.1.1.86). Catalysed by ketol-acid reductoisomerase: MarbSA_11730.
(9) (R)-2,3-Dihydroxy-3-methylpentanoate => (S)-3-Methyl-2-oxopentanoic acid. (R)-2,3-Dihydroxy-3-methylpentanoate <=> (S)-3-Methyl-2-oxopentanoic acid + H2O (R05070, EC 4.2.1.9). Catalysed by dihydroxy-acid dehydratase: MarbSA_11830.
(10) (S)-3-Methyl-2-oxopentanoic acid <=> L-Isoleucine. L-Isoleucine + 2-Oxoglutarate <=> (S)-3-Methyl-2-oxopentanoic acid + L-Glutamate (R02199, EC 2.6.1.42). Catalysed by branched-chain amino acid aminotransferase: MarbSA_11660.

[Lysine biosynthesis, DAP aminotransferase pathway, aspartate => lysine (module M00527, complete in this genome)]
(1) L-Aspartate => 4-Phospho-L-aspartate. ATP + L-Aspartate <=> ADP + 4-Phospho-L-aspartate (R00480, EC 2.7.2.4). Catalysed by aspartate kinase: MarbSA_19650.
(2) 4-Phospho-L-aspartate => L-Aspartate 4-semialdehyde. L-Aspartate 4-semialdehyde + Orthophosphate + NADP+ <=> 4-Phospho-L-aspartate + NADPH + H+ (R02291, EC 1.2.1.11). Catalysed by aspartate-semialdehyde dehydrogenase: MarbSA_19680.
(3) L-Aspartate 4-semialdehyde => (2S,4S)-4-Hydroxy-2,3,4,5-tetrahydrodipicolinate. L-Aspartate 4-semialdehyde + Pyruvate <=> (2S,4S)-4-Hydroxy-2,3,4,5-tetrahydrodipicolinate + H2O (R10147, EC 4.3.3.7). Catalysed by 4-hydroxy-tetrahydrodipicolinate synthase: MarbSA_19660.
(4) (2S,4S)-4-Hydroxy-2,3,4,5-tetrahydrodipicolinate => 2,3,4,5-Tetrahydrodipicolinate. 2,3,4,5-Tetrahydrodipicolinate + NAD+ + H2O <=> (2S,4S)-4-Hydroxy-2,3,4,5-tetrahydrodipicolinate + NADH + H+ (R04198, EC 1.17.1.8). Catalysed by 4-hydroxy-tetrahydrodipicolinate reductase: MarbSA_19670. Alternatively: 2,3,4,5-Tetrahydrodipicolinate + NADP+ + H2O <=> (2S,4S)-4-Hydroxy-2,3,4,5-tetrahydrodipicolinate + NADPH + H+ (R04199, EC 1.17.1.8). Catalysed by 4-hydroxy-tetrahydrodipicolinate reductase: MarbSA_19670.
(5) 2,3,4,5-Tetrahydrodipicolinate => LL-2,6-Diaminoheptanedioate. LL-2,6-Diaminoheptanedioate + 2-Oxoglutarate <=> 2,3,4,5-Tetrahydrodipicolinate + L-Glutamate + H2O (R07613, EC 2.6.1.83). Catalysed by LL-diaminopimelate aminotransferase: MarbSA_05210.
(6) LL-2,6-Diaminoheptanedioate <=> meso-2,6-Diaminoheptanedioate (R02735, EC 5.1.1.7). Catalysed by diaminopimelate epimerase: MarbSA_13190.
(7) meso-2,6-Diaminoheptanedioate => L-Lysine. meso-2,6-Diaminoheptanedioate <=> L-Lysine + CO2 (R00451, EC 4.1.1.20). Catalysed by diaminopimelate decarboxylase: MarbSA_13180.

[Ornithine biosynthesis, glutamate => ornithine (module M00028, complete in this genome)]
(1) L-Glutamate => N-Acetyl-L-glutamate. Acetyl-CoA + L-Glutamate <=> CoA + N-Acetyl-L-glutamate (R00259, EC 2.3.1.1). Catalysed by glutamate N-acetyltransferase / amino-acid N-acetyltransferase: MarbSA_20260.
(2) N-Acetyl-L-glutamate => N-Acetyl-L-glutamate 5-phosphate. ATP + N-Acetyl-L-glutamate <=> ADP + N-Acetyl-L-glutamate 5-phosphate (R02649, EC 2.7.2.8). Catalysed by acetylglutamate kinase: MarbSA_20280.
(3) N-Acetyl-L-glutamate 5-phosphate => N-Acetyl-L-glutamate 5-semialdehyde. N-Acetyl-L-glutamate 5-semialdehyde + Orthophosphate + NADP+ <=> N-Acetyl-L-glutamate 5-phosphate + NADPH + H+ (R03443, EC 1.2.1.38). Catalysed by N-acetyl-gamma-glutamyl-phosphate reductase: MarbSA_18600.
(4) N-Acetyl-L-glutamate 5-semialdehyde => N-Acetylornithine. N-Acetylornithine + 2-Oxoglutarate <=> N-Acetyl-L-glutamate 5-semialdehyde + L-Glutamate (R02283, EC 2.6.1.11). Catalysed by acetylornithine/N-succinyldiaminopimelate aminotransferase: MarbSA_13260.
(5) N-Acetylornithine => L-Ornithine. N-Acetylornithine + L-Glutamate <=> L-Ornithine + N-Acetyl-L-glutamate (R02282, EC 2.3.1.35). Catalysed by glutamate N-acetyltransferase / amino-acid N-acetyltransferase: MarbSA_20260.

[Isoleucine biosynthesis, pyruvate => 2-oxobutanoate (module M00535, complete in this genome)]
(1) Pyruvate => (R)-2-Methylmalate. Acetyl-CoA + Pyruvate + H2O <=> (R)-2-Methylmalate + CoA (R07399, EC 2.3.3.21). Catalysed by (R)-citramalate synthase: MarbSA_03560.
(2) (R)-2-Methylmalate => 2-Methylmaleate. (R)-2-Methylmalate <=> 2-Methylmaleate + H2O (R03896, EC 4.2.1.35). Catalysed by 3-isopropylmalate/(R)-2-methylmalate dehydratase large subunit: MarbSA_12440; 3-isopropylmalate/(R)-2-methylmalate dehydratase small subunit: MarbSA_12430.
(3) 2-Methylmaleate => D-erythro-3-Methylmalate. 2-Methylmaleate + H2O <=> D-erythro-3-Methylmalate (R03898, EC 4.2.1.35). Catalysed by 3-isopropylmalate/(R)-2-methylmalate dehydratase large subunit: MarbSA_12440; 3-isopropylmalate/(R)-2-methylmalate dehydratase small subunit: MarbSA_12430.
(4) D-erythro-3-Methylmalate => 2-Oxobutanoate. 2-Oxobutanoate + CO2 + NADH + H+ <=> D-erythro-3-Methylmalate + NAD+ (R00994, EC 1.1.1.85). Catalysed by 3-isopropylmalate dehydrogenase: MarbSA_12300.

[Pentose phosphate pathway, archaea, fructose-6P => ribose-5P (module M00580, complete in this genome)]
(1) D-Fructose 6-phosphate <=> D-arabino-Hex-3-ulose 6-phosphate. D-arabino-Hex-3-ulose 6-phosphate <=> D-Fructose 6-phosphate (R05339, EC 5.3.1.27). Catalysed by 6-phospho-3-hexuloisomerase: MarbSA_13480.
(2) D-arabino-Hex-3-ulose 6-phosphate <=> D-Ribulose 5-phosphate. D-Ribulose 5-phosphate + Formaldehyde <=> D-arabino-Hex-3-ulose 6-phosphate (R05338, EC 4.1.2.43). Catalysed by 3-hexulose-6-phosphate synthase: MarbSA_18020; bifunctional enzyme Fae/Hps: MarbSA_11880.
(3) D-Ribulose 5-phosphate <=> D-Ribose 5-phosphate. D-Ribose 5-phosphate <=> D-Ribulose 5-phosphate (R01056, EC 5.3.1.6). Catalysed by ribose 5-phosphate isomerase A: MarbSA_04980.

[Arginine biosynthesis, ornithine => arginine (module M00844, complete in this genome)]
(1) Carbamoyl phosphate + L-Ornithine => L-Citrulline. Carbamoyl phosphate + L-Ornithine <=> Orthophosphate + L-Citrulline (R01398, EC 2.1.3.3). Catalysed by ornithine carbamoyltransferase: MarbSA_11800.
(2) L-Citrulline + L-Aspartate => N-(L-Arginino)succinate. ATP + L-Citrulline + L-Aspartate <=> AMP + Diphosphate + N-(L-Arginino)succinate (R01954, EC 6.3.4.5). Catalysed by argininosuccinate synthase: MarbSA_13830.
(3) N-(L-Arginino)succinate => L-Arginine + Fumarate. N-(L-Arginino)succinate <=> Fumarate + L-Arginine (R01086, EC 4.3.2.1). Catalysed by argininosuccinate lyase: MarbSA_20570.

[Cysteine biosynthesis, serine => cysteine (module M00021, complete in this genome)]
(1) L-Serine => O-Acetyl-L-serine. L-Serine + Acetyl-CoA <=> O-Acetyl-L-serine + CoA (R00586, EC 2.3.1.30). Catalysed by serine O-acetyltransferase: cysE-1 (MarbSA_01560).
(2) O-Acetyl-L-serine + Hydrogen sulfide => L-Cysteine. O-Acetyl-L-serine + Hydrogen sulfide <=> L-Cysteine + Acetate (R00897, EC 2.5.1.47). Catalysed by cysteine synthase: MarbSA_01500.

[Histidine biosynthesis, PRPP => histidine (module M00026, partly present)]
(1) 5-Phospho-alpha-D-ribose 1-diphosphate => 1-(5-Phospho-D-ribosyl)-ATP. 1-(5-Phospho-D-ribosyl)-ATP + Diphosphate <=> ATP + 5-Phospho-alpha-D-ribose 1-diphosphate (R01071, EC 2.4.2.17). Catalysed by ATP phosphoribosyltransferase: MarbSA_11140.
(2) 1-(5-Phospho-D-ribosyl)-ATP => Phosphoribosyl-AMP. 1-(5-Phospho-D-ribosyl)-ATP + H2O <=> Phosphoribosyl-AMP + Diphosphate (R04035, EC 3.6.1.31). Catalysed by phosphoribosyl-ATP pyrophosphohydrolase: MarbSA_10250.
(3) Phosphoribosyl-AMP => 5-(5-Phospho-D-ribosylaminoformimino)-1-(5-phosphoribosyl)-imidazole-4-carboxamide. Phosphoribosyl-AMP + H2O <=> 5-(5-Phospho-D-ribosylaminoformimino)-1-(5-phosphoribosyl)-imidazole-4-carboxamide (R04037, EC 3.5.4.19). Catalysed by phosphoribosyl-AMP cyclohydrolase: MarbSA_00900.
(4) 5-(5-Phospho-D-ribosylaminoformimino)-1-(5-phosphoribosyl)-imidazole-4-carboxamide <=> N-(5'-Phospho-D-1'-ribulosylformimino)-5-amino-1-(5''-phospho-D-ribosyl)-4-imidazolecarboxamide (R04640, EC 5.3.1.16). Catalysed by phosphoribosylformimino-5-aminoimidazole carboxamide ribotide isomerase: MarbSA_02920, MarbSA_18620.
(5) N-(5'-Phospho-D-1'-ribulosylformimino)-5-amino-1-(5''-phospho-D-ribosyl)-4-imidazolecarboxamide => D-erythro-1-(Imidazol-4-yl)glycerol 3-phosphate. N-(5'-Phospho-D-1'-ribulosylformimino)-5-amino-1-(5''-phospho-D-ribosyl)-4-imidazolecarboxamide + L-Glutamine <=> D-erythro-1-(Imidazol-4-yl)glycerol 3-phosphate + 1-(5'-Phosphoribosyl)-5-amino-4-imidazolecarboxamide + L-Glutamate (R04558, EC 4.3.2.10). Catalysed by imidazole glycerol-phosphate synthase subunit HisF: MarbSA_13080; imidazole glycerol-phosphate synthase subunit HisH: MarbSA_10940.
(6) D-erythro-1-(Imidazol-4-yl)glycerol 3-phosphate => 3-(Imidazol-4-yl)-2-oxopropyl phosphate. D-erythro-1-(Imidazol-4-yl)glycerol 3-phosphate <=> 3-(Imidazol-4-yl)-2-oxopropyl phosphate + H2O (R03457, EC 4.2.1.19). Catalysed by imidazoleglycerol-phosphate dehydratase: MarbSA_11520.
(7) 3-(Imidazol-4-yl)-2-oxopropyl phosphate => L-Histidinol phosphate. L-Histidinol phosphate + 2-Oxoglutarate <=> 3-(Imidazol-4-yl)-2-oxopropyl phosphate + L-Glutamate (R03243, EC 2.6.1.9). Catalysed by histidinol-phosphate aminotransferase: MarbSA_09640.
(8) L-Histidinol phosphate => L-Histidinol. Reaction R03013.
(9) L-Histidinol => L-Histidinal. L-Histidinol + NAD+ <=> L-Histidinal + NADH + H+ (R03012, EC 1.1.1.23). Catalysed by histidinol dehydrogenase: MarbSA_04460.
(10) L-Histidinal => L-Histidine. L-Histidinal + H2O + NAD+ <=> L-Histidine + NADH + H+ (R01163, EC 1.1.1.23). Catalysed by histidinol dehydrogenase: MarbSA_04460.

[Methionine biosynthesis, aspartate => homoserine => methionine (module M00017, partly present)]
(1) L-Aspartate => 4-Phospho-L-aspartate. Reaction R00480 (MarbSA_19650), as in step 1 of module M00527.
(2) 4-Phospho-L-aspartate => L-Aspartate 4-semialdehyde. Reaction R02291 (MarbSA_19680), as in step 2 of module M00527.
(3) L-Aspartate 4-semialdehyde => L-Homoserine. L-Homoserine + NAD+ <=> L-Aspartate 4-semialdehyde + NADH + H+ (R01773, EC 1.1.1.3). Catalysed by homoserine dehydrogenase: MarbSA_01640, MarbSA_14900. Alternatively: L-Homoserine + NADP+ <=> L-Aspartate 4-semialdehyde + NADPH + H+ (R01775, EC 1.1.1.3). Catalysed by homoserine dehydrogenase: MarbSA_01640, MarbSA_14900.
(4) L-Homoserine => O-Succinyl-L-homoserine. Succinyl-CoA + L-Homoserine <=> CoA + O-Succinyl-L-homoserine (R01777, EC 2.3.1.46). Catalysed by homoserine O-acetyltransferase/O-succinyltransferase: MarbSA_01550, MarbSA_03920, MarbSA_07840.
(5) O-Succinyl-L-homoserine => L-Cystathionine. Reaction R03260.
(6) From the product of step 3: L-Homoserine => O-Phospho-L-homoserine. Reaction R01771.
(7) O-Phospho-L-homoserine => L-Cystathionine. Reaction R13363.
(8) L-Cystathionine => L-Homocysteine. L-Cystathionine + H2O <=> L-Homocysteine + Ammonia + Pyruvate (R01286, EC 4.4.1.13). Catalysed by cysteine-S-conjugate beta-lyase: MarbSA_19340.
(9) L-Homocysteine => L-Methionine. 5-Methyltetrahydropteroyltri-L-glutamate + L-Homocysteine <=> Tetrahydropteroyltri-L-glutamate + L-Methionine (R04405, EC 2.1.1.14). Catalysed by 5-methyltetrahydropteroyltriglutamate--homocysteine methyltransferase: MarbSA_19870.

[Glycolysis, core module involving three-carbon compounds (module M00002, partly present)]
(1) Glycerone phosphate <=> D-Glyceraldehyde 3-phosphate. D-Glyceraldehyde 3-phosphate <=> Glycerone phosphate (R01015, EC 5.3.1.1). Catalysed by triosephosphate isomerase (TIM): MarbSA_17130.
(2) D-Glyceraldehyde 3-phosphate <=> 3-Phospho-D-glyceroyl phosphate. D-Glyceraldehyde 3-phosphate + Orthophosphate + NAD+ <=> 3-Phospho-D-glyceroyl phosphate + NADH + H+ (R01061, EC 1.2.1.59). Catalysed by glyceraldehyde-3-phosphate dehydrogenase (NAD(P)+) (phosphorylating): MarbSA_16210. Alternatively: D-Glyceraldehyde 3-phosphate + Orthophosphate + NADP+ <=> 3-Phospho-D-glyceroyl phosphate + NADPH + H+ (R01063, EC 1.2.1.59). Catalysed by glyceraldehyde-3-phosphate dehydrogenase (NAD(P)+) (phosphorylating): MarbSA_16210.
(3) 3-Phospho-D-glyceroyl phosphate <=> 3-Phospho-D-glycerate. ATP + 3-Phospho-D-glycerate <=> ADP + 3-Phospho-D-glyceroyl phosphate (R01512, EC 2.7.2.3). Catalysed by phosphoglycerate kinase: MarbSA_17140.
(4) 3-Phospho-D-glycerate <=> 2-Phospho-D-glycerate. 2-Phospho-D-glycerate <=> 3-Phospho-D-glycerate (R01518, EC 5.4.2.12). Catalysed by 2,3-bisphosphoglycerate-independent phosphoglycerate mutase: MarbSA_01650, MarbSA_09680.
(5) 2-Phospho-D-glycerate <=> Phosphoenolpyruvate. 2-Phospho-D-glycerate <=> Phosphoenolpyruvate + H2O (R00658, EC 4.2.1.11). Catalysed by enolase 1/2/3: MarbSA_06220.
(6) Phosphoenolpyruvate => Pyruvate. Reaction R00200.

[Shikimate pathway, phosphoenolpyruvate + erythrose-4P => chorismate (module M00022, partly present)]
(1) Phosphoenolpyruvate + D-Erythrose 4-phosphate => 2-Dehydro-3-deoxy-D-arabino-heptonate 7-phosphate. Reaction R01826.
(2) 2-Dehydro-3-deoxy-D-arabino-heptonate 7-phosphate => 3-Dehydroquinate. Reaction R03083.
(3) 3-Dehydroquinate => 3-Dehydroshikimate. 3-Dehydroquinate <=> 3-Dehydroshikimate + H2O (R03084, EC 4.2.1.10). Catalysed by 3-dehydroquinate dehydratase I: MarbSA_01110.
(4) 3-Dehydroshikimate => Shikimate. Shikimate + NADP+ <=> 3-Dehydroshikimate + NADPH + H+ (R02413, EC 1.1.1.25). Catalysed by shikimate dehydrogenase: MarbSA_00880.
(5) Shikimate => Shikimate 3-phosphate. ATP + Shikimate <=> ADP + Shikimate 3-phosphate (R02412, EC 2.7.1.71). Catalysed by shikimate kinase: MarbSA_19090.
(6) Shikimate 3-phosphate => 5-O-(1-Carboxyvinyl)-3-phosphoshikimate. Phosphoenolpyruvate + Shikimate 3-phosphate <=> Orthophosphate + 5-O-(1-Carboxyvinyl)-3-phosphoshikimate (R03460, EC 2.5.1.19). Catalysed by 3-phosphoshikimate 1-carboxyvinyltransferase: MarbSA_04200.
(7) 5-O-(1-Carboxyvinyl)-3-phosphoshikimate => Chorismate. 5-O-(1-Carboxyvinyl)-3-phosphoshikimate <=> Chorismate + Orthophosphate (R01714, EC 4.2.3.5). Catalysed by chorismate synthase: MarbSA_04000.

[Tryptophan biosynthesis, chorismate => tryptophan (module M00023, partly present)]
(1) Chorismate => Anthranilate. Chorismate + Ammonia <=> Anthranilate + Pyruvate + H2O (R00985, EC 4.1.3.27). Catalysed by anthranilate synthase component I: trpE (MarbSA_10750); anthranilate synthase component II: MarbSA_10740. Alternatively: Chorismate + L-Glutamine <=> Anthranilate + Pyruvate + L-Glutamate (R00986, EC 4.1.3.27). Catalysed by anthranilate synthase component I: trpE; anthranilate synthase component II: MarbSA_10740.
(2) Anthranilate => N-(5-Phospho-D-ribosyl)anthranilate. N-(5-Phospho-D-ribosyl)anthranilate + Diphosphate <=> Anthranilate + 5-Phospho-alpha-D-ribose 1-diphosphate (R01073, EC 2.4.2.18). Catalysed by anthranilate phosphoribosyltransferase: trpD (MarbSA_10730).
(3) N-(5-Phospho-D-ribosyl)anthranilate => 1-(2-Carboxyphenylamino)-1-deoxy-D-ribulose 5-phosphate. Reaction R03509.
(4) 1-(2-Carboxyphenylamino)-1-deoxy-D-ribulose 5-phosphate => Indoleglycerol phosphate. 1-(2-Carboxyphenylamino)-1-deoxy-D-ribulose 5-phosphate <=> Indoleglycerol phosphate + CO2 + H2O (R03508, EC 4.1.1.48). Catalysed by indole-3-glycerol phosphate synthase: trpC (MarbSA_10720).
(5) Indoleglycerol phosphate => L-Tryptophan. L-Serine + Indoleglycerol phosphate <=> L-Tryptophan + D-Glyceraldehyde 3-phosphate + H2O (R02722, EC 4.2.1.20). Catalysed by tryptophan synthase alpha chain: trpA (MarbSA_10700); tryptophan synthase beta chain: MarbSA_10710; tryptophan synthase beta chain: MarbSA_11500.

[Phenylalanine biosynthesis, chorismate => phenylpyruvate => phenylalanine (module M00024, partly present)]
(1) Chorismate <=> Prephenate (R01715, EC 5.4.99.5). Catalysed by chorismate mutase: MarbSA_19100.
(2) Prephenate => Phenylpyruvate. Prephenate <=> Phenylpyruvate + H2O + CO2 (R01373, EC 4.2.1.51). Catalysed by prephenate dehydratase: MarbSA_14970.
(3) Phenylpyruvate => L-Phenylalanine. L-Phenylalanine + 2-Oxoglutarate <=> Phenylpyruvate + L-Glutamate (R00694, EC 2.6.1.1, 2.6.1.9). Catalysed by aspartate aminotransferase: MarbSA_06960; histidinol-phosphate aminotransferase: MarbSA_09640.

[Tyrosine biosynthesis, chorismate => HPP => tyrosine (module M00025, partly present)]
(1) Chorismate => Prephenate. Reaction R01715 (MarbSA_19100), as in step 1 of module M00024.
(2) Prephenate => 3-(4-Hydroxyphenyl)pyruvate. Prephenate + NAD+ <=> 3-(4-Hydroxyphenyl)pyruvate + CO2 + NADH + H+ (R01728, EC 1.3.1.12). Catalysed by prephenate dehydrogenase: MarbSA_09470.
(3) 3-(4-Hydroxyphenyl)pyruvate => L-Tyrosine. L-Tyrosine + 2-Oxoglutarate <=> 3-(4-Hydroxyphenyl)pyruvate + L-Glutamate (R00734, EC 2.6.1.1, 2.6.1.9). Catalysed by aspartate aminotransferase: MarbSA_06960; histidinol-phosphate aminotransferase: MarbSA_09640.

[Serine biosynthesis, glycerate-3P => serine (module M00020, partly present)]
(1) 3-Phospho-D-glycerate <=> 3-Phosphonooxypyruvate. 3-Phospho-D-glycerate + NAD+ <=> 3-Phosphonooxypyruvate + NADH + H+ (R01513, EC 1.1.1.95). Catalysed by D-3-phosphoglycerate dehydrogenase / 2-oxoglutarate reductase: MarbSA_17580.
(2) 3-Phosphonooxypyruvate <=> O-Phospho-L-serine. Reaction R04173.
(3) O-Phospho-L-serine => L-Serine. O-Phospho-L-serine + H2O <=> L-Serine + Orthophosphate (R00582, EC 3.1.3.3). Catalysed by phosphoserine phosphatase: MarbSA_10030.

[Further reactions]
* N-Succinyl-2-L-amino-6-oxoheptanedioate => N-Succinyl-LL-2,6-diaminoheptanedioate. N-Succinyl-LL-2,6-diaminoheptanedioate + 2-Oxoglutarate <=> N-Succinyl-2-L-amino-6-oxoheptanedioate + L-Glutamate (R04475, EC 2.6.1.17). Catalysed by acetylornithine/N-succinyldiaminopimelate aminotransferase: MarbSA_13260.
* L-2-Amino-6-oxoheptanedioate => meso-2,6-Diaminoheptanedioate. meso-2,6-Diaminoheptanedioate + NADP+ + H2O <=> L-2-Amino-6-oxoheptanedioate + Ammonia + NADPH + H+ (R02755, EC 1.4.1.16). Catalysed by diaminopimelate dehydrogenase: MarbSA_08200.
* L-Methionine => S-Adenosyl-L-methionine. Orthophosphate + Diphosphate + S-Adenosyl-L-methionine <=> ATP + L-Methionine + H2O (R00177, EC 2.5.1.6). Catalysed by S-adenosylmethionine synthetase: MarbSA_12760.
* 2-Oxoglutarate + Acetyl-CoA => (R)-2-Hydroxybutane-1,2,4-tricarboxylate. Acetyl-CoA + H2O + 2-Oxoglutarate <=> (R)-2-Hydroxybutane-1,2,4-tricarboxylate + CoA (R00271, EC 2.3.3.14). Catalysed by methanogen homocitrate synthase: aksA_1 (MarbSA_09070), aksA_2 (MarbSA_13810).
* (R)-2-Hydroxybutane-1,2,4-tricarboxylate => (Z)-But-1-ene-1,2,4-tricarboxylate. (R)-2-Hydroxybutane-1,2,4-tricarboxylate <=> (Z)-But-1-ene-1,2,4-tricarboxylate + H2O (R03444, EC 4.2.1.114). Catalysed by methanogen homoaconitase large subunit: MarbSA_13800; methanogen homoaconitase small subunit: MarbSA_18800.
* (Z)-But-1-ene-1,2,4-tricarboxylate => Homoisocitrate. Homoisocitrate <=> (Z)-But-1-ene-1,2,4-tricarboxylate + H2O (R04371, EC 4.2.1.114). Catalysed by methanogen homoaconitase large subunit: MarbSA_13800; methanogen homoaconitase small subunit: MarbSA_18800.
* (R)-2-Hydroxybutane-1,2,4-tricarboxylate <=> Homoisocitrate (R09720, EC 4.2.1.114). Catalysed by methanogen homoaconitase large subunit: MarbSA_13800; methanogen homoaconitase small subunit: MarbSA_18800.
* Homoisocitrate => 2-Oxoadipate. Homoisocitrate + NAD+ <=> 2-Oxoadipate + CO2 + NADH + H+ (R01934, EC 1.1.1.87). Catalysed by methanogen homoisocitrate dehydrogenase: MarbSA_20290.
* O-Phospho-L-homoserine => L-Threonine. O-Phospho-L-homoserine + H2O <=> L-Threonine + Orthophosphate (R01466, EC 4.2.3.1). Catalysed by threonine synthase: MarbSA_20410.
* D-Fructose 1,6-bisphosphate <=> D-Glyceraldehyde 3-phosphate. D-Fructose 1,6-bisphosphate <=> Glycerone phosphate + D-Glyceraldehyde 3-phosphate (R01068, EC 4.1.2.13). Catalysed by fructose 1,6-bisphosphate aldolase/phosphatase: MarbSA_09160; fructose-bisphosphate aldolase / 2-amino-3,7-dideoxy-D-threo-hept-6-ulosonate synthase: MarbSA_04640.
* (S)-1-Pyrroline-5-carboxylate => L-Proline. L-Proline + NADP+ <=> (S)-1-Pyrroline-5-carboxylate + NADPH + H+ (R01251, EC 1.5.1.2). Catalysed by pyrroline-5-carboxylate reductase: MarbSA_04430.
* L-Arogenate => L-Phenylalanine. L-Arogenate <=> L-Phenylalanine + H2O + CO2 (R00691, EC 4.2.1.51). Catalysed by prephenate dehydratase: MarbSA_14970.
* D-Ribose 5-phosphate => 5-Phospho-alpha-D-ribose 1-diphosphate. ATP + D-Ribose 5-phosphate <=> AMP + 5-Phospho-alpha-D-ribose 1-diphosphate (R01049, EC 2.7.6.1). Catalysed by ribose-phosphate pyrophosphokinase: MarbSA_19790.
* Pyruvate => Oxaloacetate. ATP + Pyruvate + HCO3- <=> ADP + Orthophosphate + Oxaloacetate (R00344, EC 6.4.1.1). Catalysed by pyruvate carboxylase subunit A: MarbSA_06750; pyruvate carboxylase subunit B: MarbSA_16100.
* 3-Methyl-2-oxobutanoic acid => alpha-Isopropylmalate. alpha-Isopropylmalate + CoA <=> Acetyl-CoA + 3-Methyl-2-oxobutanoic acid + H2O (R01213, EC 2.3.3.13). Catalysed by 2-isopropylmalate synthase: MarbSA_11410.
* alpha-Isopropylmalate => (2R,3S)-3-Isopropylmalate. (2R,3S)-3-Isopropylmalate <=> alpha-Isopropylmalate (R10170, EC 4.2.1.33). Catalysed by 3-isopropylmalate/(R)-2-methylmalate dehydratase large subunit: MarbSA_12440; 3-isopropylmalate/(R)-2-methylmalate dehydratase small subunit: MarbSA_12430.
* (2R,3S)-3-Isopropylmalate => 4-Methyl-2-oxopentanoate. (2R,3S)-3-Isopropylmalate + NAD+ <=> 4-Methyl-2-oxopentanoate + CO2 + NADH + H+ (R10052, EC 1.1.1.85). Catalysed by 3-isopropylmalate dehydrogenase: MarbSA_12300.
* L-Aspartate <=> Oxaloacetate. L-Aspartate + 2-Oxoglutarate <=> Oxaloacetate + L-Glutamate (R00355, EC 2.6.1.1). Catalysed by aspartate aminotransferase: MarbSA_06960.
* L-Aspartate => L-Asparagine. ATP + L-Aspartate + L-Glutamine + H2O <=> AMP + Diphosphate + L-Asparagine + L-Glutamate (R00578, EC 6.3.5.4). Catalysed by asparagine synthase (glutamine-hydrolysing): MarbSA_01580, MarbSA_12560.
* L-Glutamate => L-Glutamine. ATP + L-Glutamate + Ammonia <=> ADP + Orthophosphate + L-Glutamine (R00253, EC 6.3.1.2). Catalysed by glutamine synthetase: MarbSA_13730.
* Glycine <=> L-Serine. 5,10-Methylenetetrahydrofolate + Glycine + H2O <=> Tetrahydrofolate + L-Serine (R00945, EC 2.1.2.1). Catalysed by glycine hydroxymethyltransferase: MarbSA_12730.
* (S)-1-Pyrroline-5-carboxylate => L-Proline. L-Proline + NAD+ <=> (S)-1-Pyrroline-5-carboxylate + NADH + H+ (R01248, EC 1.5.1.2). Catalysed by pyrroline-5-carboxylate reductase: MarbSA_04430.
* O-Phospho-L-serine => L-Cysteine. O-Phospho-L-serine + Hydrogen sulfide <=> L-Cysteine + Orthophosphate (R07274, EC 2.5.1.47). Catalysed by cysteine synthase: MarbSA_01500.
* L-Histidinol => L-Histidine. L-Histidinol + 2 NAD+ + H2O <=> L-Histidine + 2 NADH + 2 H+ (R01158, EC 1.1.1.23). Catalysed by histidinol dehydrogenase: MarbSA_04460.
* L-Leucine <=> 4-Methyl-2-oxopentanoate. L-Leucine + 2-Oxoglutarate <=> 4-Methyl-2-oxopentanoate + L-Glutamate (R01090, EC 2.6.1.42). Catalysed by branched-chain amino acid aminotransferase: MarbSA_11660.

[Modules complete in this genome]
* Lysine biosynthesis, DAP dehydrogenase pathway, aspartate => lysine (M00526)
* Lysine biosynthesis, DAP aminotransferase pathway, aspartate => lysine (M00527)
* Valine/isoleucine biosynthesis, pyruvate => valine / 2-oxobutanoate => isoleucine (M00019)
* Cysteine biosynthesis, serine => cysteine (M00021)
* Ornithine biosynthesis, glutamate => ornithine (M00028)
* PRPP biosynthesis, ribose-5P => PRPP (M00005)
* Isoleucine biosynthesis, pyruvate => 2-oxobutanoate (M00535)
* 2-Oxocarboxylic acid chain extension, 2-oxoglutarate => 2-oxoadipate => 2-oxopimelate => 2-oxosuberate (M00608)
* Pentose phosphate pathway, archaea, fructose-6P => ribose-5P (M00580)
* Leucine biosynthesis, 2-oxoisovalerate => 2-oxoisocaproate (M00432)
* Arginine biosynthesis, ornithine => arginine (M00844)
